Citrate cycle (TCA cycle) - Amycolatopsis sp. FBCC-B4732
KEGG pathway aprt00020
Organism: Amycolatopsis sp. FBCC-B4732 (Prokaryotes > Bacteria > Actinomycetota > Amycolatopsis)
Derived from the reference map by orthology, which does not show that the pathway is active here.
Class: Metabolism > Carbohydrate metabolism

The citrate cycle (TCA cycle, Krebs cycle) is an important aerobic pathway for the final steps of the oxidation of carbohydrates and fatty acids. The cycle starts with acetyl-CoA, the activated form of acetate, derived from glycolysis and pyruvate oxidation for carbohydrates and from beta oxidation of fatty acids. The two-carbon acetyl group in acetyl-CoA is transferred to the four-carbon compound of oxaloacetate to form the six-carbon compound of citrate. In a series of reactions two carbons in citrate are oxidized to CO2 and the reaction pathway supplies NADH for use in the oxidative phosphorylation and other metabolic processes. The pathway also supplies important precursor metabolites including 2-oxoglutarate. At the end of the cycle the remaining four-carbon part is transformed back to oxaloacetate. According to the genome sequence data, many organisms seem to lack genes for the full cycle, but contain genes for specific segments.

## Citrate cycle (TCA cycle, Krebs cycle) (module M00009, complete in this genome)
1. Acetyl-CoA + Oxaloacetate <=> Citrate. Citrate + CoA <=> Acetyl-CoA + H2O + Oxaloacetate (R00351, EC 2.3.3.1). Catalysed by citrate synthase: MUY14_41520, MUY14_41635, MUY14_13330.
2. Citrate <=> Isocitrate. Citrate <=> cis-Aconitate + H2O (R01325, EC 4.2.1.3). Catalysed by aconitate hydratase: MUY14_12840. Then: Isocitrate <=> cis-Aconitate + H2O (R01900, EC 4.2.1.3). Catalysed by aconitate hydratase: MUY14_12840. Alternatively: Citrate <=> Isocitrate (R01324, EC 4.2.1.3). Catalysed by aconitate hydratase: MUY14_12840.
3. Isocitrate => 2-Oxoglutarate. Isocitrate + NADP+ <=> Oxalosuccinate + NADPH + H+ (R01899, EC 1.1.1.42). Catalysed by isocitrate dehydrogenase: MUY14_32640. Then: Oxalosuccinate <=> 2-Oxoglutarate + CO2 (R00268, EC 1.1.1.42). Catalysed by isocitrate dehydrogenase: MUY14_32640. Alternatively: Isocitrate + NADP+ <=> 2-Oxoglutarate + CO2 + NADPH + H+ (R00267, EC 1.1.1.42). Catalysed by isocitrate dehydrogenase: MUY14_32640.
4. 2-Oxoglutarate + Enzyme N6-(lipoyl)lysine => [Dihydrolipoyllysine-residue succinyltransferase] S-succinyldihydrolipoyllysine. 2-Oxoglutarate + Thiamin diphosphate <=> 3-Carboxy-1-hydroxypropyl-ThPP + CO2 (R00621, EC 1.2.4.2). Catalysed by multifunctional 2-oxoglutarate metabolism enzyme: MUY14_44555. Then: 3-Carboxy-1-hydroxypropyl-ThPP + Enzyme N6-(lipoyl)lysine <=> [Dihydrolipoyllysine-residue succinyltransferase] S-succinyldihydrolipoyllysine + Thiamin diphosphate (R03316, EC 1.2.4.2). Catalysed by multifunctional 2-oxoglutarate metabolism enzyme: MUY14_44555. Alternatively: 2-Oxoglutarate + Enzyme N6-(lipoyl)lysine <=> [Dihydrolipoyllysine-residue succinyltransferase] S-succinyldihydrolipoyllysine + CO2 (R01700, EC 1.2.4.2). Catalysed by multifunctional 2-oxoglutarate metabolism enzyme: MUY14_44555.
5. [Dihydrolipoyllysine-residue succinyltransferase] S-succinyldihydrolipoyllysine <=> Succinyl-CoA + Enzyme N6-(dihydrolipoyl)lysine. Succinyl-CoA + Enzyme N6-(dihydrolipoyl)lysine <=> CoA + [Dihydrolipoyllysine-residue succinyltransferase] S-succinyldihydrolipoyllysine (R02570, EC 2.3.1.61). Catalysed by multifunctional 2-oxoglutarate metabolism enzyme: MUY14_44555.
6. Enzyme N6-(dihydrolipoyl)lysine <=> Enzyme N6-(lipoyl)lysine. Enzyme N6-(dihydrolipoyl)lysine + NAD+ <=> Enzyme N6-(lipoyl)lysine + NADH + H+ (R07618, EC 1.8.1.4). Catalysed by dihydrolipoyl dehydrogenase: lpdA (MUY14_01880), lpdA (MUY14_25605).
Alternative to steps 4-5: 2-Oxoglutarate <=> Succinyl-CoA. 2 Reduced ferredoxin + Succinyl-CoA + CO2 + 2 H+ <=> 2 Oxidized ferredoxin + 2-Oxoglutarate + CoA (R01197, EC 1.2.7.11, 1.2.7.3). Catalysed by 2-oxoglutarate/2-oxoacid ferredoxin oxidoreductase subunit alpha: MUY14_33875; 2-oxoglutarate/2-oxoacid ferredoxin oxidoreductase subunit beta: MUY14_33880.
7. Succinyl-CoA <=> Succinate. ATP + Succinate + CoA <=> ADP + Orthophosphate + Succinyl-CoA (R00405, EC 6.2.1.5). Catalysed by succinyl-CoA synthetase alpha subunit: sucD (MUY14_32805), sucD (MUY14_14185); succinyl-CoA synthetase beta subunit: sucC (MUY14_32810), sucC (MUY14_14180).
8. Succinate <=> Fumarate. Quinone + Succinate <=> Hydroquinone + Fumarate (R02164, EC 1.3.5.1). Catalysed by succinate dehydrogenase flavoprotein subunit: sdhA (MUY14_32550), MUY14_19435, MUY14_24680; succinate dehydrogenase iron-sulfur subunit: MUY14_32555, MUY14_19430, MUY14_24675; succinate dehydrogenase cytochrome b subunit: sdhC (MUY14_32540), MUY14_19440; succinate dehydrogenase membrane anchor subunit: MUY14_32545.
9. Fumarate <=> (S)-Malate. (S)-Malate <=> Fumarate + H2O (R01082, EC 4.2.1.2). Catalysed by fumarate hydratase, class I: MUY14_23565; fumarate hydratase, class II: MUY14_43960.
10. (S)-Malate <=> Oxaloacetate. (S)-Malate + NAD+ <=> Oxaloacetate + NADH + H+ (R00342, EC 1.1.1.37). Catalysed by malate dehydrogenase: MUY14_13800.

## Pyruvate oxidation, pyruvate => acetyl-CoA (module M00307, complete in this genome)
1. Pyruvate + Thiamin diphosphate => 2-(alpha-Hydroxyethyl)thiamine diphosphate. Pyruvate + Thiamin diphosphate <=> 2-(alpha-Hydroxyethyl)thiamine diphosphate + CO2 (R00014, EC 1.2.4.1). Catalysed by pyruvate dehydrogenase E1 component: aceE (MUY14_25850), MUY14_26580.
2. 2-(alpha-Hydroxyethyl)thiamine diphosphate + Enzyme N6-(lipoyl)lysine <=> [Dihydrolipoyllysine-residue acetyltransferase] S-acetyldihydrolipoyllysine + Thiamin diphosphate (R03270, EC 1.2.4.1). Catalysed by pyruvate dehydrogenase E1 component: aceE, MUY14_26580.
3. [Dihydrolipoyllysine-residue acetyltransferase] S-acetyldihydrolipoyllysine <=> Acetyl-CoA + Enzyme N6-(dihydrolipoyl)lysine. Acetyl-CoA + Enzyme N6-(dihydrolipoyl)lysine <=> CoA + [Dihydrolipoyllysine-residue acetyltransferase] S-acetyldihydrolipoyllysine (R02569, EC 2.3.1.12). Catalysed by pyruvate dehydrogenase E2 component (dihydrolipoyllysine-residue acetyltransferase): sucB (MUY14_25610).
Alternative to steps 1-3: Pyruvate => Acetyl-CoA. Pyruvate + CoA + NAD+ <=> Acetyl-CoA + CO2 + NADH + H+ (R00209, EC 1.2.1.104). Catalysed by pyruvate dehydrogenase E1 component: aceE, MUY14_26580; dihydrolipoyl dehydrogenase: lpdA; pyruvate dehydrogenase E2 component (dihydrolipoyllysine-residue acetyltransferase): sucB. Alternatively: 2 Reduced ferredoxin + Acetyl-CoA + CO2 + 2 H+ <=> 2 Oxidized ferredoxin + Pyruvate + CoA (R01196, EC 1.2.7.1, 1.2.7.11). Catalysed by pyruvate ferredoxin oxidoreductase alpha subunit: MUY14_08240; pyruvate ferredoxin oxidoreductase beta subunit: MUY14_08245; pyruvate ferredoxin oxidoreductase gamma subunit: MUY14_08235; 2-oxoglutarate/2-oxoacid ferredoxin oxidoreductase subunit alpha: MUY14_33875; 2-oxoglutarate/2-oxoacid ferredoxin oxidoreductase subunit beta: MUY14_33880.
4. Enzyme N6-(dihydrolipoyl)lysine <=> Enzyme N6-(lipoyl)lysine. Reaction R07618 (lpdA), as in step 6 of module M00009.

## Further reactions
Oxaloacetate => Phosphoenolpyruvate. GTP + Oxaloacetate <=> GDP + Phosphoenolpyruvate + CO2 (R00431, EC 4.1.1.32). Catalysed by phosphoenolpyruvate carboxykinase (GTP): MUY14_37305.
Oxaloacetate => Phosphoenolpyruvate. ITP + Oxaloacetate <=> IDP + Phosphoenolpyruvate + CO2 (R00726, EC 4.1.1.32). Catalysed by phosphoenolpyruvate carboxykinase (GTP): MUY14_37305.
Pyruvate => Oxaloacetate. ATP + Pyruvate + HCO3- <=> ADP + Orthophosphate + Oxaloacetate (R00344, EC 6.4.1.1). Catalysed by pyruvate carboxylase: MUY14_27655.

## Compounds on the reference map, across all species
Pyruvate; Acetyl-CoA; 2-Oxoglutarate; Oxaloacetate; Succinate; Thiamin diphosphate; Phosphoenolpyruvate; Succinyl-CoA; Fumarate; (S)-Malate; Citrate; Isocitrate; cis-Aconitate; 2-(alpha-Hydroxyethyl)thiamine diphosphate; Oxalosuccinate; 3-Carboxy-1-hydroxypropyl-ThPP; Enzyme N6-(lipoyl)lysine; Enzyme N6-(dihydrolipoyl)lysine; [Dihydrolipoyllysine-residue succinyltransferase] S-succinyldihydrolipoyllysine; [Dihydrolipoyllysine-residue acetyltransferase] S-acetyldihydrolipoyllysine

## Modules complete in this genome
Citrate cycle, first carbon oxidation, oxaloacetate => 2-oxoglutarate (M00010)
Citrate cycle, second carbon oxidation, 2-oxoglutarate => oxaloacetate (M00011)
Gluconeogenesis, oxaloacetate => fructose-6P (M00003)
Citrate cycle (TCA cycle, Krebs cycle) (M00009)
Pyruvate oxidation, pyruvate => acetyl-CoA (M00307)

## Related pathways
Glycolysis / Gluconeogenesis; Ascorbate and aldarate metabolism; Fatty acid biosynthesis; Fatty acid degradation; Oxidative phosphorylation; Arginine biosynthesis; Alanine, aspartate and glutamate metabolism; Valine, leucine and isoleucine degradation; Tyrosine metabolism; D-Amino acid metabolism; Glyoxylate and dicarboxylate metabolism
